One subsystem of Generated by homology with MetaCyc database (JunGeng/Microbiota-D3), a genome-scale metabolic model of Limosilactobacillus fermentum IFO 3956: 5 reactions and 5 genes.

1. 4-hydroxy-tetrahydrodipicolinate synthase, EC 4.3.3.7
   L-aspartate 4-semialdehyde + pyruvate -> (2S,4S)-4-hydroxy-2,3,4,5-tetrahydrodipicolinate + H+ + H2O  (system)
   Genes: WP_012391182.1
   Evidence: PMID 20503968

2. 4-hydroxy-tetrahydrodipicolinate reductase, EC 1.17.1.8
   (2S,4S)-4-hydroxy-2,3,4,5-tetrahydrodipicolinate + NADH-P-OR-NOP + H+ -> (S)-2,3,4,5-tetrahydrodipicolinate + NAD(P)+ + H2O  (system)
   Genes: dapB
   Evidence: PMID 4378965

3. diaminopimelate decarboxylase, EC 4.1.1.20
   meso-diaminopimelate + H+ -> CO2 + L-lysine  (system)
   Genes: lysA

4. aspartate kinase;aspartokinase, EC 2.7.2.4
   ATP + L-aspartate -> ADP + L-aspartyl-4-phosphate  (system)
   Genes: WP_003684971.1

5. aspartate semialdehyde dehydrogenase;aspartate-beta-semialdehyde dehydrogenase;aspartate-semialdehyde dehydrogenase, EC 1.2.1.11
   L-aspartate 4-semialdehyde + NADP+ + phosphate <-> L-aspartyl-4-phosphate + NADPH + H+  (system)
   Genes: WP_012391184.1

Genes: WP_012391182.1, lysA, dapB, WP_003684971.1, WP_012391184.1

Subsystem: L-lysine biosynthesis VI